One subsystem of 2702.438 (emmamglass/bacterialvaginosis_interactions), a genome-scale metabolic model of Gardnerella vaginalis: 5 reactions and 6 genes.
The model file names no subsystems; reactions are grouped by the subsystem or pathway that their identifiers have in BiGG, VMH, KEGG or MetaCyc, so a group may be only a fragment of its pathway.
Gene identifiers with a prefix, such as gvh:HMPREF9231_0845, appear to be sequence matches in KEGG and can belong to other species.

1. 2-Hydroxybutyrate:NAD+ oxidoreductase, EC 1.1.1.27
   2-Hydroxybutyrate + NAD <-> 2-Oxobutyrate + NADH + H+  (cytosol)
   Genes: gvh:HMPREF9231_0845 or gvg:HMPREF0421_20527

2. 2-Oxobutanoate formate lyase, EC 2.3.1.-, 2.3.1.54
   CoA + 2-Oxobutyrate <-> Formate + Propionyl-CoA  (cytosol)
   Genes: gvg:HMPREF0421_20633

3. PTAALT-RXN, EC 2.3.1.-, 2.3.1.222, 2.3.1.8
   Propionyl-CoA + Phosphate <-> Propionyl phosphate + CoA  (cytosol)
   Genes: gvg:HMPREF0421_20575

4. ATP:propanoate phosphotransferase, EC 2.7.2.1, 2.7.2.15
   Propionate + ATP <-> ADP + Propionyl phosphate  (cytosol)
   Genes: gvg:HMPREF0421_20574

5. Propane-1,2-diol:NAD+ oxidoreductase, EC 1.1.1.77
   1,2-Propanediol + NAD <-> NADH + H+ + L-Lactaldehyde  (cytosol)
   Genes: gvh:HMPREF9231_0868

Subsystem: Propanoate metabolism